A KEGG organism pathway
Organism: Neorickettsia findlayensis (Prokaryotes > Bacteria > Alphaproteobacteria > Neorickettsia) (part 1 of 3)
Derived from the reference map by orthology, which does not show that the pathway is active here.

## Reaction sequence 1
Step 1: Acetyl-[acyl-carrier protein] + Malonyl-[acyl-carrier protein] <=> Acetoacetyl-[acp]. Acetyl-[acyl-carrier protein] + Malonyl-[acyl-carrier protein] <=> Acetoacetyl-[acp] + CO2 + Acyl-carrier protein (R04355, EC 2.3.1.179). Catalysed by 3-oxoacyl-[acyl-carrier-protein] synthase II: fabF (GP480_01790).
Step 2: Acetoacetyl-[acp] <=> (3R)-3-Hydroxybutanoyl-[acyl-carrier protein]. (3R)-3-Hydroxybutanoyl-[acyl-carrier protein] + NADP+ <=> Acetoacetyl-[acp] + NADPH + H+ (R04533, EC 1.1.1.100). Catalysed by 3-oxoacyl-[acyl-carrier protein] reductase: GP480_02690.
Step 3: (3R)-3-Hydroxybutanoyl-[acyl-carrier protein] <=> But-2-enoyl-[acyl-carrier protein]. (3R)-3-Hydroxybutanoyl-[acyl-carrier protein] <=> But-2-enoyl-[acyl-carrier protein] + H2O (R04428, EC 4.2.1.59). Catalysed by 3-hydroxyacyl-[acyl-carrier-protein] dehydratase: fabZ (GP480_02680).
Step 4: But-2-enoyl-[acyl-carrier protein] <=> Butyryl-[acp]. Butyryl-[acp] + NAD+ <=> But-2-enoyl-[acyl-carrier protein] + NADH + H+ (R04429, EC 1.3.1.9). Catalysed by enoyl-[acyl-carrier protein] reductase I: GP480_00165; enoyl-[acyl-carrier protein] reductase II: GP480_02215. Alternatively: Butyryl-[acp] + NADP+ <=> But-2-enoyl-[acyl-carrier protein] + NADPH + H+ (R04430, EC 1.3.1.10). Catalysed by enoyl-[acyl-carrier protein] reductase I: GP480_00165.
Step 5: Butyryl-[acp] + Malonyl-[acyl-carrier protein] <=> 3-Oxohexanoyl-[acp]. Butyryl-[acp] + Malonyl-[acyl-carrier protein] <=> 3-Oxohexanoyl-[acp] + CO2 + Acyl-carrier protein (R04952, EC 2.3.1.179). Catalysed by 3-oxoacyl-[acyl-carrier-protein] synthase II: fabF.
Step 6: 3-Oxohexanoyl-[acp] <=> (3R)-3-Hydroxyhexanoyl-[acyl-carrier protein]. (3R)-3-Hydroxyhexanoyl-[acyl-carrier protein] + NADP+ <=> 3-Oxohexanoyl-[acp] + NADPH + H+ (R04953, EC 1.1.1.100). Catalysed by 3-oxoacyl-[acyl-carrier protein] reductase: GP480_02690.
Step 7: (3R)-3-Hydroxyhexanoyl-[acyl-carrier protein] <=> trans-Hex-2-enoyl-[acp]. (3R)-3-Hydroxyhexanoyl-[acyl-carrier protein] <=> trans-Hex-2-enoyl-[acp] + H2O (R04954, EC 4.2.1.59). Catalysed by 3-hydroxyacyl-[acyl-carrier-protein] dehydratase: fabZ.
Step 8: trans-Hex-2-enoyl-[acp] <=> Hexanoyl-[acp]. Hexanoyl-[acp] + NAD+ <=> trans-Hex-2-enoyl-[acp] + NADH + H+ (R04955, EC 1.3.1.9). Catalysed by enoyl-[acyl-carrier protein] reductase I: GP480_00165; enoyl-[acyl-carrier protein] reductase II: GP480_02215. Alternatively: Hexanoyl-[acp] + NADP+ <=> trans-Hex-2-enoyl-[acp] + NADPH + H+ (R04956, EC 1.3.1.10). Catalysed by enoyl-[acyl-carrier protein] reductase I: GP480_00165.
Step 9: Hexanoyl-[acp] + Malonyl-[acyl-carrier protein] <=> 3-Oxooctanoyl-[acp]. Hexanoyl-[acp] + Malonyl-[acyl-carrier protein] <=> 3-Oxooctanoyl-[acp] + CO2 + Acyl-carrier protein (R04957, EC 2.3.1.179). Catalysed by 3-oxoacyl-[acyl-carrier-protein] synthase II: fabF.
Step 10: 3-Oxooctanoyl-[acp] <=> (3R)-3-Hydroxyoctanoyl-[acyl-carrier protein]. (3R)-3-Hydroxyoctanoyl-[acyl-carrier protein] + NADP+ <=> 3-Oxooctanoyl-[acp] + NADPH + H+ (R04536, EC 1.1.1.100). Catalysed by 3-oxoacyl-[acyl-carrier protein] reductase: GP480_02690.
Step 11: (3R)-3-Hydroxyoctanoyl-[acyl-carrier protein] <=> trans-Oct-2-enoyl-[acp]. (3R)-3-Hydroxyoctanoyl-[acyl-carrier protein] <=> trans-Oct-2-enoyl-[acp] + H2O (R04537, EC 4.2.1.59). Catalysed by 3-hydroxyacyl-[acyl-carrier-protein] dehydratase: fabZ.
Step 12: trans-Oct-2-enoyl-[acp] <=> Octanoyl-[acp]. Octanoyl-[acp] + NAD+ <=> trans-Oct-2-enoyl-[acp] + NADH + H+ (R04958, EC 1.3.1.9). Catalysed by enoyl-[acyl-carrier protein] reductase I: GP480_00165; enoyl-[acyl-carrier protein] reductase II: GP480_02215. Alternatively: Octanoyl-[acp] + NADP+ <=> trans-Oct-2-enoyl-[acp] + NADPH + H+ (R04959, EC 1.3.1.10). Catalysed by enoyl-[acyl-carrier protein] reductase I: GP480_00165.
Step 13: Octanoyl-[acp] + Malonyl-[acyl-carrier protein] <=> 3-Oxodecanoyl-[acp]. Octanoyl-[acp] + Malonyl-[acyl-carrier protein] <=> 3-Oxodecanoyl-[acp] + CO2 + Acyl-carrier protein (R04960, EC 2.3.1.179). Catalysed by 3-oxoacyl-[acyl-carrier-protein] synthase II: fabF.
Step 14: 3-Oxodecanoyl-[acp] <=> (3R)-3-Hydroxydecanoyl-[acyl-carrier protein]. (3R)-3-Hydroxydecanoyl-[acyl-carrier protein] + NADP+ <=> 3-Oxodecanoyl-[acp] + NADPH (R04534, EC 1.1.1.100). Catalysed by 3-oxoacyl-[acyl-carrier protein] reductase: GP480_02690.
Step 15: (3R)-3-Hydroxydecanoyl-[acyl-carrier protein] <=> trans-Dec-2-enoyl-[acp]. (3R)-3-Hydroxydecanoyl-[acyl-carrier protein] <=> trans-Dec-2-enoyl-[acp] + H2O (R04535, EC 4.2.1.59). Catalysed by 3-hydroxyacyl-[acyl-carrier-protein] dehydratase: fabZ.
Step 16: trans-Dec-2-enoyl-[acp] <=> Decanoyl-[acp]. Decanoyl-[acp] + NAD+ <=> trans-Dec-2-enoyl-[acp] + NADH + H+ (R04961, EC 1.3.1.9). Catalysed by enoyl-[acyl-carrier protein] reductase I: GP480_00165; enoyl-[acyl-carrier protein] reductase II: GP480_02215. Alternatively: Decanoyl-[acp] + NADP+ <=> trans-Dec-2-enoyl-[acp] + NADPH + H+ (R04962, EC 1.3.1.10). Catalysed by enoyl-[acyl-carrier protein] reductase I: GP480_00165.
Step 17: Decanoyl-[acp] + Malonyl-[acyl-carrier protein] <=> 3-Oxododecanoyl-[acp]. Decanoyl-[acp] + Malonyl-[acyl-carrier protein] <=> 3-Oxododecanoyl-[acp] + CO2 + Acyl-carrier protein (R04963, EC 2.3.1.179). Catalysed by 3-oxoacyl-[acyl-carrier-protein] synthase II: fabF.
Step 18: 3-Oxododecanoyl-[acp] <=> (3R)-3-Hydroxydodecanoyl-[acyl-carrier protein]. (3R)-3-Hydroxydodecanoyl-[acyl-carrier protein] + NADP+ <=> 3-Oxododecanoyl-[acp] + NADPH + H+ (R04964, EC 1.1.1.100). Catalysed by 3-oxoacyl-[acyl-carrier protein] reductase: GP480_02690.
Step 19: (3R)-3-Hydroxydodecanoyl-[acyl-carrier protein] <=> trans-Dodec-2-enoyl-[acp]. (3R)-3-Hydroxydodecanoyl-[acyl-carrier protein] <=> trans-Dodec-2-enoyl-[acp] + H2O (R04965, EC 4.2.1.59). Catalysed by 3-hydroxyacyl-[acyl-carrier-protein] dehydratase: fabZ.
Step 20: trans-Dodec-2-enoyl-[acp] <=> Dodecanoyl-[acyl-carrier protein]. Dodecanoyl-[acyl-carrier protein] + NAD+ <=> trans-Dodec-2-enoyl-[acp] + NADH + H+ (R04724, EC 1.3.1.9). Catalysed by enoyl-[acyl-carrier protein] reductase I: GP480_00165; enoyl-[acyl-carrier protein] reductase II: GP480_02215. Alternatively: Dodecanoyl-[acyl-carrier protein] + NADP+ <=> trans-Dodec-2-enoyl-[acp] + NADPH + H+ (R04725, EC 1.3.1.10). Catalysed by enoyl-[acyl-carrier protein] reductase I: GP480_00165.
Step 21: Dodecanoyl-[acyl-carrier protein] + Malonyl-[acyl-carrier protein] <=> 3-Oxotetradecanoyl-[acp]. Dodecanoyl-[acyl-carrier protein] + Malonyl-[acyl-carrier protein] <=> 3-Oxotetradecanoyl-[acp] + CO2 + Acyl-carrier protein (R04726, EC 2.3.1.179). Catalysed by 3-oxoacyl-[acyl-carrier-protein] synthase II: fabF.
Step 22: 3-Oxotetradecanoyl-[acp] <=> (3R)-3-Hydroxytetradecanoyl-[acyl-carrier protein]. (3R)-3-Hydroxytetradecanoyl-[acyl-carrier protein] + NADP+ <=> 3-Oxotetradecanoyl-[acp] + NADPH + H+ (R04566, EC 1.1.1.100). Catalysed by 3-oxoacyl-[acyl-carrier protein] reductase: GP480_02690.
Step 23: (3R)-3-Hydroxytetradecanoyl-[acyl-carrier protein] <=> trans-Tetradec-2-enoyl-[acp]. (3R)-3-Hydroxytetradecanoyl-[acyl-carrier protein] <=> trans-Tetradec-2-enoyl-[acp] + H2O (R04568, EC 4.2.1.59). Catalysed by 3-hydroxyacyl-[acyl-carrier-protein] dehydratase: fabZ.
Step 24: trans-Tetradec-2-enoyl-[acp] <=> Tetradecanoyl-[acp]. Tetradecanoyl-[acp] + NAD+ <=> trans-Tetradec-2-enoyl-[acp] + NADH + H+ (R04966, EC 1.3.1.9). Catalysed by enoyl-[acyl-carrier protein] reductase I: GP480_00165; enoyl-[acyl-carrier protein] reductase II: GP480_02215. Alternatively: Tetradecanoyl-[acp] + NADP+ <=> trans-Tetradec-2-enoyl-[acp] + NADPH + H+ (R04967, EC 1.3.1.10). Catalysed by enoyl-[acyl-carrier protein] reductase I: GP480_00165.
Step 25: Tetradecanoyl-[acp] + Malonyl-[acyl-carrier protein] <=> 3-Oxohexadecanoyl-[acp]. Tetradecanoyl-[acp] + Malonyl-[acyl-carrier protein] <=> 3-Oxohexadecanoyl-[acp] + CO2 + Acyl-carrier protein (R04968, EC 2.3.1.179). Catalysed by 3-oxoacyl-[acyl-carrier-protein] synthase II: fabF.
Step 26: 3-Oxohexadecanoyl-[acp] <=> (3R)-3-Hydroxypalmitoyl-[acyl-carrier protein]. (3R)-3-Hydroxypalmitoyl-[acyl-carrier protein] + NADP+ <=> 3-Oxohexadecanoyl-[acp] + NADPH + H+ (R04543, EC 1.1.1.100). Catalysed by 3-oxoacyl-[acyl-carrier protein] reductase: GP480_02690.
Step 27: (3R)-3-Hydroxypalmitoyl-[acyl-carrier protein] <=> trans-Hexadec-2-enoyl-[acp]. (3R)-3-Hydroxypalmitoyl-[acyl-carrier protein] <=> trans-Hexadec-2-enoyl-[acp] + H2O (R04544, EC 4.2.1.59). Catalysed by 3-hydroxyacyl-[acyl-carrier-protein] dehydratase: fabZ.
Step 28: trans-Hexadec-2-enoyl-[acp] <=> Hexadecanoyl-[acp]. Hexadecanoyl-[acp] + NAD+ <=> trans-Hexadec-2-enoyl-[acp] + NADH + H+ (R04969, EC 1.3.1.9). Catalysed by enoyl-[acyl-carrier protein] reductase I: GP480_00165; enoyl-[acyl-carrier protein] reductase II: GP480_02215. Alternatively: Hexadecanoyl-[acp] + NADP+ <=> trans-Hexadec-2-enoyl-[acp] + NADPH + H+ (R04970, EC 1.3.1.10). Catalysed by enoyl-[acyl-carrier protein] reductase I: GP480_00165.

## Reaction sequence 2
Step 1: 5-Phospho-alpha-D-ribose 1-diphosphate + L-Glutamine <=> 5-Phosphoribosylamine. 5-Phosphoribosylamine + Diphosphate + L-Glutamate <=> L-Glutamine + 5-Phospho-alpha-D-ribose 1-diphosphate + H2O (R01072, EC 2.4.2.14). Catalysed by amidophosphoribosyltransferase: GP480_00725.
Step 2: 5-Phosphoribosylamine <=> 5'-Phosphoribosylglycinamide. ATP + 5-Phosphoribosylamine + Glycine <=> ADP + Orthophosphate + 5'-Phosphoribosylglycinamide (R04144, EC 6.3.4.13). Catalysed by phosphoribosylamine---glycine ligase: purD (GP480_03760).
Step 3: 5'-Phosphoribosylglycinamide <=> 5'-Phosphoribosyl-N-formylglycinamide. 10-Formyltetrahydrofolate + 5'-Phosphoribosylglycinamide <=> Tetrahydrofolate + 5'-Phosphoribosyl-N-formylglycinamide (R04325, EC 2.1.2.2). Catalysed by phosphoribosylglycinamide formyltransferase 1: purN (GP480_01895).
Step 4: 5'-Phosphoribosyl-N-formylglycinamide <=> 2-(Formamido)-N1-(5'-phosphoribosyl)acetamidine. ATP + 5'-Phosphoribosyl-N-formylglycinamide + L-Glutamine + H2O <=> ADP + Orthophosphate + 2-(Formamido)-N1-(5'-phosphoribosyl)acetamidine + L-Glutamate (R04463, EC 6.3.5.3). Catalysed by phosphoribosylformylglycinamidine synthase subunit PurQ / glutaminase: GP480_01775; phosphoribosylformylglycinamidine synthase subunit PurSL: GP480_03290.
Step 5: 2-(Formamido)-N1-(5'-phosphoribosyl)acetamidine <=> Aminoimidazole ribotide. ATP + 2-(Formamido)-N1-(5'-phosphoribosyl)acetamidine <=> ADP + Orthophosphate + Aminoimidazole ribotide (R04208, EC 6.3.3.1). Catalysed by phosphoribosylformylglycinamidine cyclo-ligase: GP480_00110.
Step 6: Aminoimidazole ribotide <=> 5-Carboxyamino-1-(5-phospho-D-ribosyl)imidazole. ATP + Aminoimidazole ribotide + HCO3- <=> ADP + Orthophosphate + 5-Carboxyamino-1-(5-phospho-D-ribosyl)imidazole (R07404, EC 6.3.4.18). Catalysed by 5-(carboxyamino)imidazole ribonucleotide synthase: GP480_03925.
Step 7: 5-Carboxyamino-1-(5-phospho-D-ribosyl)imidazole <=> 1-(5-Phospho-D-ribosyl)-5-amino-4-imidazolecarboxylate (R07405, EC 5.4.99.18). Catalysed by 5-(carboxyamino)imidazole ribonucleotide mutase: purE (GP480_00905).
Step 8: 1-(5-Phospho-D-ribosyl)-5-amino-4-imidazolecarboxylate <=> 1-(5'-Phosphoribosyl)-5-amino-4-(N-succinocarboxamide)-imidazole. ATP + 1-(5-Phospho-D-ribosyl)-5-amino-4-imidazolecarboxylate + L-Aspartate <=> ADP + Orthophosphate + 1-(5'-Phosphoribosyl)-5-amino-4-(N-succinocarboxamide)-imidazole (R04591, EC 6.3.2.6). Catalysed by phosphoribosylaminoimidazole-succinocarboxamide synthase: GP480_03460.
Step 9: 1-(5'-Phosphoribosyl)-5-amino-4-(N-succinocarboxamide)-imidazole <=> 1-(5'-Phosphoribosyl)-5-amino-4-imidazolecarboxamide. 1-(5'-Phosphoribosyl)-5-amino-4-(N-succinocarboxamide)-imidazole <=> Fumarate + 1-(5'-Phosphoribosyl)-5-amino-4-imidazolecarboxamide (R04559, EC 4.3.2.2). Catalysed by adenylosuccinate lyase: GP480_00250.
Step 10: 1-(5'-Phosphoribosyl)-5-amino-4-imidazolecarboxamide <=> 1-(5'-Phosphoribosyl)-5-formamido-4-imidazolecarboxamide. 10-Formyltetrahydrofolate + 1-(5'-Phosphoribosyl)-5-amino-4-imidazolecarboxamide <=> Tetrahydrofolate + 1-(5'-Phosphoribosyl)-5-formamido-4-imidazolecarboxamide (R04560, EC 2.1.2.3). Catalysed by phosphoribosylaminoimidazolecarboxamide formyltransferase / IMP cyclohydrolase: purH (GP480_00695).
Step 11: 1-(5'-Phosphoribosyl)-5-formamido-4-imidazolecarboxamide <=> IMP. IMP + H2O <=> 1-(5'-Phosphoribosyl)-5-formamido-4-imidazolecarboxamide (R01127, EC 3.5.4.10). Catalysed by phosphoribosylaminoimidazolecarboxamide formyltransferase / IMP cyclohydrolase: purH.

## Reaction sequence 3
Step 1: Malonyl-[acyl-carrier protein] <=> Malonyl-[acp] methyl ester. S-Adenosyl-L-methionine + Malonyl-[acyl-carrier protein] <=> S-Adenosyl-L-homocysteine + Malonyl-[acp] methyl ester (R09543, EC 2.1.1.197). Catalysed by malonyl-CoA O-methyltransferase: bioC (GP480_02475).
Step 2: Malonyl-[acp] methyl ester <=> 3-Ketoglutaryl-[acp] methyl ester. Malonyl-[acp] methyl ester + Malonyl-[acyl-carrier protein] <=> 3-Ketoglutaryl-[acp] methyl ester + CO2 + Acyl-carrier protein (R10115, EC 2.3.1.179). Catalysed by 3-oxoacyl-[acyl-carrier-protein] synthase II: fabF.
Step 3: 3-Ketoglutaryl-[acp] methyl ester <=> 3-Hydroxyglutaryl-[acp] methyl ester. 3-Ketoglutaryl-[acp] methyl ester + NADPH + H+ <=> 3-Hydroxyglutaryl-[acp] methyl ester + NADP+ (R10116, EC 1.1.1.100). Catalysed by 3-oxoacyl-[acyl-carrier protein] reductase: GP480_02690.
Step 4: 3-Hydroxyglutaryl-[acp] methyl ester <=> Enoylglutaryl-[acp] methyl ester. 3-Hydroxyglutaryl-[acp] methyl ester <=> Enoylglutaryl-[acp] methyl ester + H2O (R10117, EC 4.2.1.59). Catalysed by 3-hydroxyacyl-[acyl-carrier-protein] dehydratase: fabZ.
Step 5: Enoylglutaryl-[acp] methyl ester <=> Glutaryl-[acp] methyl ester. Enoylglutaryl-[acp] methyl ester + NADPH + H+ <=> Glutaryl-[acp] methyl ester + NADP+ (R10118, EC 1.3.1.10). Catalysed by enoyl-[acyl-carrier protein] reductase I: GP480_00165.
Step 6: Glutaryl-[acp] methyl ester <=> 3-Ketopimeloyl-[acp] methyl ester. Glutaryl-[acp] methyl ester + Malonyl-[acyl-carrier protein] <=> 3-Ketopimeloyl-[acp] methyl ester + CO2 + Acyl-carrier protein (R10119, EC 2.3.1.179). Catalysed by 3-oxoacyl-[acyl-carrier-protein] synthase II: fabF.
Step 7: 3-Ketopimeloyl-[acp] methyl ester <=> 3-Hydroxypimeloyl-[acp] methyl ester. 3-Ketopimeloyl-[acp] methyl ester + NADPH + H+ <=> 3-Hydroxypimeloyl-[acp] methyl ester + NADP+ (R10120, EC 1.1.1.100). Catalysed by 3-oxoacyl-[acyl-carrier protein] reductase: GP480_02690.
Step 8: 3-Hydroxypimeloyl-[acp] methyl ester <=> Enoylpimeloyl-[acp] methyl ester. 3-Hydroxypimeloyl-[acp] methyl ester <=> Enoylpimeloyl-[acp] methyl ester + H2O (R10121, EC 4.2.1.59). Catalysed by 3-hydroxyacyl-[acyl-carrier-protein] dehydratase: fabZ.
Step 9: Enoylpimeloyl-[acp] methyl ester <=> Pimeloyl-[acyl-carrier protein] methyl ester. Enoylpimeloyl-[acp] methyl ester + NADPH + H+ <=> Pimeloyl-[acyl-carrier protein] methyl ester + NADP+ (R10122, EC 1.3.1.10). Catalysed by enoyl-[acyl-carrier protein] reductase I: GP480_00165.
Step 10: Pimeloyl-[acyl-carrier protein] methyl ester <=> Pimeloyl-[acyl-carrier protein]. Pimeloyl-[acyl-carrier protein] methyl ester + H2O <=> Pimeloyl-[acyl-carrier protein] + Methanol (R09725, EC 3.1.1.85). Catalysed by pimeloyl-[acyl-carrier protein] methyl ester esterase: GP480_02470.

## Reaction sequence 4
Step 1: ADP <=> dADP. dADP + Thioredoxin disulfide + H2O <=> Thioredoxin + ADP (R02017, EC 1.17.4.1). Catalysed by ribonucleoside-diphosphate reductase alpha chain: GP480_01645; ribonucleoside-diphosphate reductase beta chain: GP480_02100.
Step 2: dADP <=> dATP. ATP + dADP <=> ADP + dATP (R01137, EC 2.7.4.6). Catalysed by nucleoside-diphosphate kinase: GP480_02280.
Step 3: New starting compound: GDP <=> dGDP. dGDP + Thioredoxin disulfide + H2O <=> GDP + Thioredoxin (R02019, EC 1.17.4.1). Catalysed by ribonucleoside-diphosphate reductase alpha chain: GP480_01645; ribonucleoside-diphosphate reductase beta chain: GP480_02100.
Step 4: dGDP <=> dGTP. ATP + dGDP <=> ADP + dGTP (R01857, EC 2.7.4.6). Catalysed by nucleoside-diphosphate kinase: GP480_02280.
Step 5: New starting compound: CDP <=> dCDP. dCDP + Thioredoxin disulfide + H2O <=> Thioredoxin + CDP (R02024, EC 1.17.4.1). Catalysed by ribonucleoside-diphosphate reductase alpha chain: GP480_01645; ribonucleoside-diphosphate reductase beta chain: GP480_02100.
Step 6: dCDP <=> dCTP. ATP + dCDP <=> ADP + dCTP (R02326, EC 2.7.4.6). Catalysed by nucleoside-diphosphate kinase: GP480_02280.
Step 7: New starting compound: UDP <=> dUDP. dUDP + Thioredoxin disulfide + H2O <=> Thioredoxin + UDP (R02018, EC 1.17.4.1). Catalysed by ribonucleoside-diphosphate reductase alpha chain: GP480_01645; ribonucleoside-diphosphate reductase beta chain: GP480_02100.
Step 8: dUDP <=> dUTP. ATP + dUDP <=> ADP + dUTP (R02331, EC 2.7.4.6). Catalysed by nucleoside-diphosphate kinase: GP480_02280.

## Reaction sequence 5
Step 1: Oxaloacetate + Acetyl-CoA <=> Citrate. Citrate + CoA <=> Acetyl-CoA + H2O + Oxaloacetate (R00351, EC 2.3.3.1). Catalysed by citrate synthase: gltA (GP480_02970).
Step 2: Citrate <=> Isocitrate. Citrate <=> cis-Aconitate + H2O (R01325, EC 4.2.1.3). Catalysed by aconitate hydratase A / 2-methylisocitrate dehydratase: acnA (GP480_02425). Then: Isocitrate <=> cis-Aconitate + H2O (R01900, EC 4.2.1.3). Catalysed by aconitate hydratase A / 2-methylisocitrate dehydratase: acnA. Alternatively: Citrate <=> Isocitrate (R01324, EC 4.2.1.3). Catalysed by aconitate hydratase A / 2-methylisocitrate dehydratase: acnA.
Step 3: Isocitrate <=> 2-Oxoglutarate. Isocitrate + NADP+ <=> Oxalosuccinate + NADPH + H+ (R01899, EC 1.1.1.42). Catalysed by isocitrate dehydrogenase: icd (GP480_00645). Then: Oxalosuccinate <=> 2-Oxoglutarate + CO2 (R00268, EC 1.1.1.42). Catalysed by isocitrate dehydrogenase: icd. Alternatively: Isocitrate + NADP+ <=> 2-Oxoglutarate + CO2 + NADPH + H+ (R00267, EC 1.1.1.42). Catalysed by isocitrate dehydrogenase: icd.

## Reaction sequence 6
Step 1: UDP <=> dUDP. Reaction R02018 (GP480_01645, GP480_02100), as in step 7 of reaction sequence 4.
Step 2: dUDP <=> dUTP. Reaction R02331 (GP480_02280), as in step 8 of reaction sequence 4.
Step 3: dUTP <=> dUMP. dUTP + H2O <=> dUMP + Diphosphate (R02100, EC 3.6.1.23). Catalysed by dUTP diphosphatase: GP480_03885.
Step 4: dUMP <=> dTMP. 5,10-Methylenetetrahydrofolate + dUMP + NADPH + H+ <=> Tetrahydrofolate + dTMP + NADP+ (R06613, EC 2.1.1.148). Catalysed by thymidylate synthase (FAD): GP480_00600.
Step 5: dTMP <=> dTDP. ATP + dTMP <=> ADP + dTDP (R02094, EC 2.7.4.9). Catalysed by dTMP kinase: tmk (GP480_02230).
Step 6: dTDP <=> dTTP. ATP + dTDP <=> ADP + dTTP (R02093, EC 2.7.4.6). Catalysed by nucleoside-diphosphate kinase: GP480_02280.

## Reaction sequence 7
Step 1: IMP <=> Xanthosine 5'-phosphate. IMP + NAD+ + H2O <=> Xanthosine 5'-phosphate + NADH + H+ (R01130, EC 1.1.1.205). Catalysed by IMP dehydrogenase: guaB (GP480_02125).
Step 2: Xanthosine 5'-phosphate <=> GMP. ATP + Xanthosine 5'-phosphate + Ammonia <=> AMP + Diphosphate + GMP (R01230, EC 6.3.5.2). Catalysed by GMP synthase (glutamine-hydrolysing): guaA (GP480_03605). Alternatively: ATP + Xanthosine 5'-phosphate + L-Glutamine + H2O <=> AMP + Diphosphate + GMP + L-Glutamate (R01231, EC 6.3.5.2). Catalysed by GMP synthase (glutamine-hydrolysing): guaA.
Step 3: GMP <=> GDP. ATP + GMP <=> ADP + GDP (R00332, EC 2.7.4.8). Catalysed by guanylate kinase: GP480_02955.
Step 4: GDP <=> GTP. ATP + GDP <=> ADP + GTP (R00330, EC 2.7.4.6). Catalysed by nucleoside-diphosphate kinase: GP480_02280.

## Reaction sequence 8
Step 1: UMP <=> UDP. ATP + UMP <=> ADP + UDP (R00158, EC 2.7.4.22). Catalysed by uridylate kinase: GP480_03845.
Step 2: UDP <=> UTP. ATP + UDP <=> ADP + UTP (R00156, EC 2.7.4.6). Catalysed by nucleoside-diphosphate kinase: GP480_02280.
Step 3: UTP <=> CTP. ATP + UTP + Ammonia <=> ADP + Orthophosphate + CTP (R00571, EC 6.3.4.2). Catalysed by CTP synthase: GP480_03565. Alternatively: ATP + UTP + L-Glutamine + H2O <=> ADP + Orthophosphate + CTP + L-Glutamate (R00573, EC 6.3.4.2). Catalysed by CTP synthase: GP480_03565.
Step 4: CTP <=> CDP. ATP + CDP <=> ADP + CTP (R00570, EC 2.7.4.6). Catalysed by nucleoside-diphosphate kinase: GP480_02280.

## Reaction sequence 9
Step 1: D-Fructose 6-phosphate + D-Glyceraldehyde 3-phosphate <=> D-Erythrose 4-phosphate + D-Xylulose 5-phosphate (R01067, EC 2.2.1.1). Catalysed by transketolase: GP480_02865.
Step 2: D-Erythrose 4-phosphate + D-Fructose 6-phosphate <=> Sedoheptulose 7-phosphate + D-Glyceraldehyde 3-phosphate. Sedoheptulose 7-phosphate + D-Glyceraldehyde 3-phosphate <=> D-Erythrose 4-phosphate + D-Fructose 6-phosphate (R08575, EC 2.2.1.2). Catalysed by transaldolase: fsa (GP480_03100).
Step 3: Sedoheptulose 7-phosphate + D-Glyceraldehyde 3-phosphate <=> D-Ribose 5-phosphate + D-Xylulose 5-phosphate (R01641, EC 2.2.1.1). Catalysed by transketolase: GP480_02865.
Step 4: D-Xylulose 5-phosphate <=> D-Ribulose 5-phosphate. D-Ribulose 5-phosphate <=> D-Xylulose 5-phosphate (R01529, EC 5.1.3.1). Catalysed by ribulose-phosphate 3-epimerase: rpe (GP480_01370).
Step 5: D-Ribulose 5-phosphate <=> D-Ribose 5-phosphate. D-Ribose 5-phosphate <=> D-Ribulose 5-phosphate (R01056, EC 5.3.1.6). Catalysed by ribose 5-phosphate isomerase B: rpiB (GP480_00830).

## Reaction sequence 10
Step 1: Pimeloyl-[acyl-carrier protein] <=> 8-Amino-7-oxononanoate. Pimeloyl-[acyl-carrier protein] + L-Alanine <=> 8-Amino-7-oxononanoate + Acyl-carrier protein + CO2 (R10124, EC 2.3.1.47). Catalysed by 8-amino-7-oxononanoate synthase: GP480_02465.
Step 2: New starting compound: Pimeloyl-CoA <=> 8-Amino-7-oxononanoate. Pimeloyl-CoA + L-Alanine <=> 8-Amino-7-oxononanoate + CoA + CO2 (R03210, EC 2.3.1.47). Catalysed by 8-amino-7-oxononanoate synthase: GP480_02465.
Step 3: 8-Amino-7-oxononanoate <=> 7,8-Diaminononanoate. S-Adenosyl-L-methionine + 8-Amino-7-oxononanoate <=> S-Adenosyl-4-methylthio-2-oxobutanoate + 7,8-Diaminononanoate (R03231, EC 2.6.1.62). Catalysed by adenosylmethionine---8-amino-7-oxononanoate aminotransferase: bioA (GP480_02485).
Step 4: 7,8-Diaminononanoate <=> Dethiobiotin. ATP + 7,8-Diaminononanoate + CO2 <=> ADP + Orthophosphate + Dethiobiotin (R03182, EC 6.3.3.3). Catalysed by dethiobiotin synthetase: GP480_02480.
Step 5: Dethiobiotin <=> Biotin. Dethiobiotin + Sulfur donor + 2 S-Adenosyl-L-methionine + 2 e- + 2 H+ <=> Biotin + 2 L-Methionine + 2 5'-Deoxyadenosine (R01078, EC 2.8.1.6). Catalysed by biotin synthase: bioB (GP480_02460).

## Reaction sequence 11
Step 1: IMP <=> N6-(1,2-Dicarboxyethyl)-AMP. GTP + IMP + L-Aspartate <=> GDP + Orthophosphate + N6-(1,2-Dicarboxyethyl)-AMP (R01135, EC 6.3.4.4). Catalysed by adenylosuccinate synthase: GP480_00865.
Step 2: N6-(1,2-Dicarboxyethyl)-AMP <=> AMP. N6-(1,2-Dicarboxyethyl)-AMP <=> Fumarate + AMP (R01083, EC 4.3.2.2). Catalysed by adenylosuccinate lyase: GP480_00250.
Step 3: AMP <=> ADP. ATP + AMP <=> 2 ADP (R00127, EC 2.7.4.3). Catalysed by adenylate kinase: GP480_01140.
Step 4: ADP <=> ATP. ATP + NDP <=> ADP + Nucleoside triphosphate (R00331, EC 2.7.4.6). Catalysed by nucleoside-diphosphate kinase: GP480_02280.

## Reaction sequence 12
Step 1: Octanoyl-[acp] <=> [Lipoyl-carrier protein E2]-N6-octanoyl-L-lysine. Octanoyl-[acp] + Lipoyl-carrier protein E2 <=> [Lipoyl-carrier protein E2]-N6-octanoyl-L-lysine + Acyl-carrier protein (R12427, EC 2.3.1.181). Catalysed by lipoyl(octanoyl) transferase: lipB (GP480_00375).
Step 2: [Lipoyl-carrier protein E2]-N6-octanoyl-L-lysine <=> Enzyme N6-(dihydrolipoyl)lysine. [Lipoyl-carrier protein E2]-N6-octanoyl-L-lysine + [Fe-S] cluster scaffold protein carrying a [4Fe-4S]2+ cluster + 2 S-Adenosyl-L-methionine + 2 Reduced [2Fe-2S] ferredoxin + 8 H+ <=> Enzyme N6-(dihydrolipoyl)lysine + [Fe-S] cluster scaffold protein + 2 Hydrogen sulfide + 4 Fe2+ + 2 L-Methionine + 2 5'-Deoxyadenosine + 2 Oxidized [2Fe-2S] ferredoxin (R12423, EC 2.8.1.8). Catalysed by lipoyl synthase: lipA (GP480_01315).
Step 3: From the substrate of step 1: Octanoyl-[acp] <=> [Glycine cleavage system H]-N6-octanoyl-L-lysine. Octanoyl-[acp] + Glycine cleavage system H <=> [Glycine cleavage system H]-N6-octanoyl-L-lysine + Acyl-carrier protein (R12428, EC 2.3.1.181). Catalysed by lipoyl(octanoyl) transferase: lipB.
Step 4: [Glycine cleavage system H]-N6-octanoyl-L-lysine <=> Dihydrolipoylprotein. [Glycine cleavage system H]-N6-octanoyl-L-lysine + [Fe-S] cluster scaffold protein carrying a [4Fe-4S]2+ cluster + 2 S-Adenosyl-L-methionine + 2 Reduced [2Fe-2S] ferredoxin + 8 H+ <=> Dihydrolipoylprotein + [Fe-S] cluster scaffold protein + 2 Hydrogen sulfide + 4 Fe2+ + 2 L-Methionine + 2 5'-Deoxyadenosine + 2 Oxidized [2Fe-2S] ferredoxin (R12424, EC 2.8.1.8). Catalysed by lipoyl synthase: lipA.

## Reaction sequence 13
Step 1: Phosphatidate <=> CDP-diacylglycerol. CTP + Phosphatidate <=> Diphosphate + CDP-diacylglycerol (R01799, EC 2.7.7.41). Catalysed by phosphatidate cytidylyltransferase: GP480_03830.
Step 2: CDP-diacylglycerol <=> Phosphatidylserine. CDP-diacylglycerol + L-Serine <=> CMP + Phosphatidylserine (R01800, EC 2.7.8.8). Catalysed by CDP-diacylglycerol---serine O-phosphatidyltransferase: GP480_00950.
Step 3: Phosphatidylserine <=> Phosphatidylethanolamine. Phosphatidylserine <=> Phosphatidylethanolamine + CO2 (R02055, EC 4.1.1.65). Catalysed by phosphatidylserine decarboxylase: GP480_00955.

## Reaction sequence 14
Step 1: L-Glutamate <=> gamma-L-Glutamyl-L-cysteine. ATP + L-Glutamate + L-Cysteine <=> ADP + Orthophosphate + gamma-L-Glutamyl-L-cysteine (R00894, EC 6.3.2.2). Catalysed by glutamate---cysteine ligase: gshA (GP480_01245).
Step 2: gamma-L-Glutamyl-L-cysteine <=> Glutathione. ATP + gamma-L-Glutamyl-L-cysteine + Glycine <=> ADP + Orthophosphate + Glutathione (R00497, EC 6.3.2.3). Catalysed by glutathione synthase: GP480_00700.

## Reaction sequence 15
Step 1: (S)-Malate <=> Pyruvate + CO2. (S)-Malate + NADP+ <=> Pyruvate + CO2 + NADPH + H+ (R00216, EC 1.1.1.40). Catalysed by malate dehydrogenase (oxaloacetate-decarboxylating)(NADP+): GP480_01675.
Step 2: Pyruvate <=> Phosphoenolpyruvate. ATP + Pyruvate + Orthophosphate <=> AMP + Phosphoenolpyruvate + Diphosphate (R00206, EC 2.7.9.1). Catalysed by pyruvate, orthophosphate dikinase: GP480_01485.

## Reaction sequence 16 (genes listed for only part of it)
Step 1: CO2 + D-Ribulose 1,5-bisphosphate <=> 3-Phospho-D-glycerate. Reaction R00024. No gene is listed for this step.
Step 2: 3-Phospho-D-glycerate <=> 3-Phospho-D-glyceroyl phosphate. ATP + 3-Phospho-D-glycerate <=> ADP + 3-Phospho-D-glyceroyl phosphate (R01512, EC 2.7.2.3). Catalysed by phosphoglycerate kinase: pgk (GP480_01730).

This pathway is Metabolic pathways - Neorickettsia findlayensis.
KEGG pathway nef01100
Class: Pathway map
